A KEGG organism pathway
Organism: Chlamydia psittaci WS/RT/E30 (Prokaryotes > Bacteria > Chlamydiota > Chlamydia)
Derived from the reference map by orthology, which does not show that the pathway is active here.

## Interactions and regulation (reference wiring, genes placed by orthology)
lpxA activates KDO2-lipid A.

## Genes
B601_0410: N-acetylmuramoyl-L-alanine amidase family protein [K01448; EC 3.5.1.28]
B601_0836: protease Do family protein [K04771; EC 3.4.21.107]
lpxA (B601_0103): acyl-[acyl-carrier-protein]-UDP-N-acetylglucosamine O-acyltransferase [K00677; EC 2.3.1.129]

The pathway described above: Cationic antimicrobial peptide (CAMP) resistance - Chlamydia psittaci WS/RT/E30
KEGG pathway cpst01503
Class: Human Diseases > Drug resistance: antimicrobial

Cationic antimicrobial peptides (CAMPs) play an important role in host defense against microbial infection and are key components of the innate immune response. These are found among all classes of life ranging from prokaryotes to humans. In addition to the natural peptides, thousands of synthetic variants have been produced. CAMPs weaken the integrity of the bacterial inner and outer membranes and subsequently kill bacterial cells. On the other hand, bacteria have developed a number of mechanisms against CAMPs. These resistance mechanisms include decreased affinity to CAMPs by substitution of anionic cell surface constituents with cationic molecules; biosynthesis and crosslinking of cell envelope components; external trapping mechanisms that bind or neutralize the CAMPs by direct secretion of proteins, or the release of CAMPs binding molecules from the host cell surface; membrane efflux pumps; and production of peptidases.
